A KEGG organism pathway
Organism: Azoarcus sp. CIB (Prokaryotes > Bacteria > Betaproteobacteria > Azoarcus)
Derived from the reference map by orthology, which does not show that the pathway is active here.

Reaction sequence 1
1) Pantothenate => D-4'-Phosphopantothenate. ATP + Pantothenate <=> ADP + D-4'-Phosphopantothenate (R03018, EC 2.7.1.33). Catalysed by type III pantothenate kinase: AzCIB_0573.
2) D-4'-Phosphopantothenate => (R)-4'-Phosphopantothenoyl-L-cysteine. CTP + D-4'-Phosphopantothenate + L-Cysteine <=> CMP + Diphosphate + (R)-4'-Phosphopantothenoyl-L-cysteine (R04231, EC 6.3.2.5). Catalysed by phosphopantothenoylcysteine decarboxylase / phosphopantothenate---cysteine ligase: AzCIB_3281.
3) (R)-4'-Phosphopantothenoyl-L-cysteine => Pantetheine 4'-phosphate. (R)-4'-Phosphopantothenoyl-L-cysteine <=> Pantetheine 4'-phosphate + CO2 (R03269, EC 4.1.1.36). Catalysed by phosphopantothenoylcysteine decarboxylase / phosphopantothenate---cysteine ligase: AzCIB_3281.
4) Pantetheine 4'-phosphate <=> Dephospho-CoA. ATP + Pantetheine 4'-phosphate <=> Diphosphate + Dephospho-CoA (R03035, EC 2.7.7.3). Catalysed by pantetheine-phosphate adenylyltransferase: AzCIB_0605.
5) Dephospho-CoA => CoA. ATP + Dephospho-CoA <=> ADP + CoA (R00130, EC 2.7.1.24). Catalysed by dephospho-CoA kinase: AzCIB_0570.

Reaction sequence 2 (genes listed for only part of it)
1) L-Valine <=> 3-Methyl-2-oxobutanoic acid. L-Valine + 2-Oxoglutarate <=> 3-Methyl-2-oxobutanoic acid + L-Glutamate (R01214, EC 2.6.1.42). Catalysed by branched-chain amino acid aminotransferase: AzCIB_0904.
2) 3-Methyl-2-oxobutanoic acid => 2-Dehydropantoate. 5,10-Methylenetetrahydrofolate + 3-Methyl-2-oxobutanoic acid + H2O <=> Tetrahydrofolate + 2-Dehydropantoate (R01226, EC 2.1.2.11). Catalysed by 3-methyl-2-oxobutanoate hydroxymethyltransferase: AzCIB_3517.
3) 2-Dehydropantoate <=> (R)-Pantoate. (R)-Pantoate + NADP+ <=> 2-Dehydropantoate + NADPH + H+ (R02472, EC 1.1.1.169). Catalysed by 2-dehydropantoate 2-reductase: AzCIB_1950.
4) New starting compound: L-Aspartate => beta-Alanine. Reaction R00489. No gene is listed for this step.
5) (R)-Pantoate + beta-Alanine => Pantothenate. ATP + (R)-Pantoate + beta-Alanine <=> AMP + Diphosphate + Pantothenate (R02473, EC 6.3.2.1). Catalysed by pantoate--beta-alanine ligase: AzCIB_3518.

Further reactions
- 3-Aminopropanal => beta-Alanine. 3-Aminopropanal + NAD+ + H2O <=> beta-Alanine + NADH + H+ (R00904, EC 1.2.1.3). Catalysed by aldehyde dehydrogenase (NAD+): AzCIB_3387.
- CoA + Apo-[acyl-carrier protein] => Acyl-carrier protein + Adenosine 3',5'-bisphosphate. CoA + Apo-[acyl-carrier protein] <=> Adenosine 3',5'-bisphosphate + Acyl-carrier protein (R01625, EC 2.7.8.7). Catalysed by holo-[acyl-carrier protein] synthase: AzCIB_2783.
- Acyl-carrier protein => Pantetheine 4'-phosphate + Apo-[acyl-carrier protein]. Acyl-carrier protein + H2O <=> Pantetheine 4'-phosphate + Apo-[acyl-carrier protein] (R01623, EC 3.1.4.14). Catalysed by acyl carrier protein phosphodiesterase: AzCIB_0527.
- Pyruvate => (S)-2-Acetolactate. (S)-2-Acetolactate + CO2 <=> 2 Pyruvate (R00226, EC 2.2.1.6). Catalysed by acetolactate synthase I/II/III large subunit: AzCIB_3525, AzCIB_3049; acetolactate synthase I/III small subunit: AzCIB_3526, AzCIB_3048.
- (S)-2-Acetolactate => (R)-2,3-Dihydroxy-3-methylbutanoate. (R)-2,3-Dihydroxy-3-methylbutanoate + NADP+ <=> (S)-2-Acetolactate + NADPH + H+ (R04439, EC 1.1.1.86). Catalysed by ketol-acid reductoisomerase: AzCIB_3527.
- (R)-2,3-Dihydroxy-3-methylbutanoate => 3-Methyl-2-oxobutanoic acid. (R)-2,3-Dihydroxy-3-methylbutanoate <=> 3-Methyl-2-oxobutanoic acid + H2O (R04441, EC 4.2.1.9). Catalysed by dihydroxy-acid dehydratase: AzCIB_1411, AzCIB_3925.
- Pantetheine => Pantetheine 4'-phosphate. ATP + Pantetheine <=> ADP + Pantetheine 4'-phosphate (R02971, EC 2.7.1.33). Catalysed by type III pantothenate kinase: AzCIB_0573.
- N-((R)-Pantothenoyl)-L-cysteine => (R)-4'-Phosphopantothenoyl-L-cysteine. ATP + N-((R)-Pantothenoyl)-L-cysteine <=> ADP + (R)-4'-Phosphopantothenoyl-L-cysteine (R04391, EC 2.7.1.33). Catalysed by type III pantothenate kinase: AzCIB_0573.

This pathway is Pantothenate and CoA biosynthesis - Azoarcus sp. CIB.
KEGG pathway azi00770
Class: Metabolism > Metabolism of cofactors and vitamins

Modules complete in this genome
- Valine/isoleucine biosynthesis, pyruvate => valine / 2-oxobutanoate => isoleucine (M00019)
- Coenzyme A biosynthesis, pantothenate => CoA (M00120)
